# D-Amino acid metabolism - Staphylococcus aureus Bmb9393 (MRSA)
KEGG pathway saur00470
Organism: Staphylococcus aureus Bmb9393 (MRSA) (Prokaryotes > Bacteria > Bacilli > Staphylococcus)
Derived from the reference map by orthology, which does not show that the pathway is active here.
Class: Metabolism > Metabolism of other amino acids

## Staphylopine biosynthesis, L-histidine => staphylopine (module M00949, complete in this genome)
1. L-Histidine <=> D-Histidine (R12313, EC 5.1.1.24). Catalysed by histidine racemase: SABB_02982.
2. D-Histidine => (2S)-2-Amino-4-{[(1R)-1-carboxy-2-(1H-imidazol-4-yl)ethyl]amino}butanoate. S-Adenosyl-L-methionine + D-Histidine <=> (2S)-2-Amino-4-{[(1R)-1-carboxy-2-(1H-imidazol-4-yl)ethyl]amino}butanoate + 5'-Methylthioadenosine (R12341, EC 2.5.1.152). Catalysed by histidine 2-aminobutanoyltransferase: SABB_01208.
3. (2S)-2-Amino-4-{[(1R)-1-carboxy-2-(1H-imidazol-4-yl)ethyl]amino}butanoate => Staphylopine. Staphylopine + NADP+ + H2O <=> (2S)-2-Amino-4-{[(1R)-1-carboxy-2-(1H-imidazol-4-yl)ethyl]amino}butanoate + Pyruvate + NADPH + H+ (R12237, EC 1.5.1.52). Catalysed by staphylopine/pseudopaline/yersinopine dehydrogenase: SABB_01209.

## Further reactions
- D-Ornithine <=> 5-Amino-2-oxopentanoic acid. D-Ornithine + 2-Oxo acid <=> 5-Amino-2-oxopentanoic acid + D-Amino acid (R02459, EC 2.6.1.21). Catalysed by D-alanine transaminase: dat (SABB_01875).
- D-Arginine <=> 5-Guanidino-2-oxopentanoate. D-Arginine + 2-Oxo acid <=> 5-Guanidino-2-oxopentanoate + D-Amino acid (R02924, EC 2.6.1.21). Catalysed by D-alanine transaminase: dat.
- L-Alanine <=> D-Alanine (R00401, EC 5.1.1.1). Catalysed by alanine racemase: alr2 (SABB_00113), SABB_06266.
- D-Alanine <=> Pyruvate. D-Alanine + 2-Oxoglutarate <=> Pyruvate + D-Glutamate (R01148, EC 2.6.1.21). Catalysed by D-alanine transaminase: dat.
- D-Alanine => D-Alanyl-D-alanine. ATP + 2 D-Alanine <=> ADP + Orthophosphate + D-Alanyl-D-alanine (R01150, EC 6.3.2.4). Catalysed by D-alanine-D-alanine ligase: ddl (SABB_02411).
- D-Alanine <=> Pyruvate. D-Amino acid + Pyruvate <=> 2-Oxo acid + D-Alanine (R01344, EC 2.6.1.21). Catalysed by D-alanine transaminase: dat.
- D-Alanine => O-D-Alanyl-poly(ribitol phosphate). ATP + D-Alanine + Poly(ribitol phosphate) <=> AMP + Diphosphate + O-D-Alanyl-poly(ribitol phosphate) (R02718, EC 6.1.1.13). Catalysed by D-alanine--poly(phosphoribitol) ligase subunit 1: dltA (SABB_00901); D-alanine--poly(phosphoribitol) ligase subunit 2: dltC (SABB_00903).
- D-Glutamine => D-Glutamate. D-Glutamine + H2O <=> D-Glutamate + Ammonia (R01579, EC 3.5.1.2). Catalysed by phosphoribosylformylglycinamidine synthase subunit PurQ / glutaminase: purQ (SABB_03394).
- D-Glutamate => UDP-N-acetylmuramoyl-L-alanyl-D-glutamate. ATP + UDP-N-acetylmuramoyl-L-alanine + D-Glutamate <=> ADP + Orthophosphate + UDP-N-acetylmuramoyl-L-alanyl-D-glutamate (R02783, EC 6.3.2.9). Catalysed by UDP-N-acetylmuramoylalanine--D-glutamate ligase: murD (SABB_00321).
- L-Glutamate <=> D-Glutamate (R00260, EC 5.1.1.3). Catalysed by glutamate racemase: murI (SABB_00348).
- L-Ornithine <=> D-Ornithine (R00672, EC 5.1.1.12). Catalysed by ornithine racemase: SABB_01484.
- D-Phenylalanine <=> Phenylpyruvate. D-Phenylalanine + 2-Oxoglutarate <=> Phenylpyruvate + D-Glutamate (R01582, EC 2.6.1.21). Catalysed by D-alanine transaminase: dat.
- meso-2,6-Diaminoheptanedioate => L-Lysine. meso-2,6-Diaminoheptanedioate <=> L-Lysine + CO2 (R00451, EC 4.1.1.20). Catalysed by diaminopimelate decarboxylase: lysA (SABB_00112).
- D-Lysine => 6-Amino-2-oxohexanoate. D-Lysine + 2-Oxo acid <=> 6-Amino-2-oxohexanoate + D-Amino acid (R02851, EC 2.6.1.21). Catalysed by D-alanine transaminase: dat.
- Pseudopaline + NADP+ + H2O <=> N-[(3S)-3-Amino-3-carboxypropyl]-L-histidine + 2-Oxoglutarate + NADPH + H+ (R13703). Catalysed by staphylopine/pseudopaline/yersinopine dehydrogenase: SABB_01209.

## Modules complete in this genome
- Staphylopine biosynthesis, L-histidine => staphylopine (M00949)
